AGORA2 Escherichia coli KTE55: Transport, periplasmatic (part 2 of 5)
Organism: Escherichia coli KTE55
1134 reactions.

211. Glucuronate transport in via proton symport N-(4-Hydroxyphenyl)Propanamide Glucuronide (AM5 Glucuronide), periplasmatic
   N-(4-Hydroxyphenyl)Propanamide Glucuronide (AM5 Glucuronide) [periplasm] + H+ [periplasm] => N-(4-Hydroxyphenyl)Propanamide Glucuronide (AM5 Glucuronide) [cytosol] + H+ [cytosol]

212. beta-glucuronidase reaction product export N-(4-Hydroxyphenyl)Propanamide (AM5), periplasmatic
   N-(4-Hydroxyphenyl)Propanamide (AM5) [cytosol] => N-(4-Hydroxyphenyl)Propanamide (AM5) [periplasm]

213. N-(4-Hydroxyphenyl)Propanamide (AM5) diffusion extracellular to periplasm
   N-(4-Hydroxyphenyl)Propanamide (AM5) [extracellular space] <=> N-(4-Hydroxyphenyl)Propanamide (AM5) [periplasm]

214. Desmethylnoralfentanil Glucuronide (AM6 Glucuronide) diffusion extracellular to periplasm
   Desmethylnoralfentanil Glucuronide (AM6 Glucuronide) [extracellular space] <=> Desmethylnoralfentanil Glucuronide (AM6 Glucuronide) [periplasm]

215. Glucuronate transport in via proton symport Desmethylnoralfentanil Glucuronide (AM6 Glucuronide), periplasmatic
   Desmethylnoralfentanil Glucuronide (AM6 Glucuronide) [periplasm] + H+ [periplasm] => Desmethylnoralfentanil Glucuronide (AM6 Glucuronide) [cytosol] + H+ [cytosol]

216. beta-glucuronidase reaction product export Desmethylnoralfentanil (AM6), periplasmatic
   Desmethylnoralfentanil (AM6) [cytosol] => Desmethylnoralfentanil (AM6) [periplasm]

217. Desmethylnoralfentanil (AM6) diffusion extracellular to periplasm
   Desmethylnoralfentanil (AM6) [extracellular space] <=> Desmethylnoralfentanil (AM6) [periplasm]

218. Carboxylamiodarone Glucuronide (M19) diffusion extracellular to periplasm
   Carboxylamiodarone Glucuronide (M19) [extracellular space] <=> Carboxylamiodarone Glucuronide (M19) [periplasm]

219. Glucuronate transport in via proton symport Carboxylamiodarone Glucuronide (M19), periplasmatic
   Carboxylamiodarone Glucuronide (M19) [periplasm] + H+ [periplasm] => Carboxylamiodarone Glucuronide (M19) [cytosol] + H+ [cytosol]

220. beta-glucuronidase reaction product export Carboxylamiodarone (M12), periplasmatic
   Carboxylamiodarone (M12) [cytosol] => Carboxylamiodarone (M12) [periplasm]

221. Carboxylamiodarone (M12) diffusion extracellular to periplasm
   Carboxylamiodarone (M12) [extracellular space] <=> Carboxylamiodarone (M12) [periplasm]

222. Amiodarone Glucuronide (M16) diffusion extracellular to periplasm
   Amiodarone Glucuronide (M16) [extracellular space] <=> Amiodarone Glucuronide (M16) [periplasm]

223. Glucuronate transport in via proton symport Amiodarone Glucuronide (M16), periplasmatic
   Amiodarone Glucuronide (M16) [periplasm] + H+ [periplasm] => Amiodarone Glucuronide (M16) [cytosol] + H+ [cytosol]

224. beta-glucuronidase reaction product export Amiodarone, periplasmatic
   Amiodarone [cytosol] => Amiodarone [periplasm]

225. Amiodarone diffusion extracellular to periplasm
   Amiodarone [extracellular space] <=> Amiodarone [periplasm]

226. Amantadine M6 Glucuronide diffusion extracellular to periplasm
   Amantadine M6 Glucuronide [extracellular space] <=> Amantadine M6 Glucuronide [periplasm]

227. Glucuronate transport in via proton symport Amantadine M6 Glucuronide, periplasmatic
   Amantadine M6 Glucuronide [periplasm] + H+ [periplasm] => Amantadine M6 Glucuronide [cytosol] + H+ [cytosol]

228. beta-glucuronidase reaction product export Oxidation Product Of M3 M6, periplasmatic
   Oxidation Product Of M3 M6 [cytosol] => Oxidation Product Of M3 M6 [periplasm]

229. Oxidation Product Of M3 M6 diffusion extracellular to periplasm
   Oxidation Product Of M3 M6 [extracellular space] <=> Oxidation Product Of M3 M6 [periplasm]

230. 4-Aminobenzoylglycine Glucuronide diffusion extracellular to periplasm
   4-Aminobenzoylglycine Glucuronide [extracellular space] <=> 4-Aminobenzoylglycine Glucuronide [periplasm]

231. Glucuronate transport in via proton symport 4-Aminobenzoylglycine Glucuronide, periplasmatic
   4-Aminobenzoylglycine Glucuronide [periplasm] + H+ [periplasm] => 4-Aminobenzoylglycine Glucuronide [cytosol] + H+ [cytosol]

232. beta-glucuronidase reaction product export 4-Aminobenzoylglycine, periplasmatic
   4-Aminobenzoylglycine [cytosol] => 4-Aminobenzoylglycine [periplasm]

233. 4-Aminobenzoylglycine diffusion extracellular to periplasm
   4-Aminobenzoylglycine [extracellular space] <=> 4-Aminobenzoylglycine [periplasm]

234. L-arabinose diffusion extracellular to periplasm
   L-arabinose [extracellular space] <=> L-arabinose [periplasm]

235. L-arabinose transport via ABC system, periplasmatic, EC 3.6.3.17
   L-arabinose [periplasm] + ATP [cytosol] + H2O [cytosol] => ADP [cytosol] + L-arabinose [cytosol] + H+ [cytosol] + phosphate [cytosol]

236. Arbutin diffusion extracellular to periplasm
   Arbutin [extracellular space] <=> Arbutin [periplasm]

237. arbutin transport via PEP:Pyr PTS, periplasmatic
   Arbutin [periplasm] + Phosphoenolpyruvate [cytosol] => Arbutin 6-phosphate [cytosol] + Pyruvate [cytosol]

238. L-arginine diffusion extracellular to periplasm
   L-arginine [extracellular space] <=> L-arginine [periplasm]

239. Y+Lat2 Utilized Transport, periplasmatic
   L-arginine [periplasm] + Ornithine [cytosol] <=> L-arginine [cytosol] + Ornithine [periplasm]

240. ornithine transport via ABC system, periplasmatic, EC 3.6.3.21
   ATP [cytosol] + H2O [cytosol] + Ornithine [periplasm] => ADP [cytosol] + H+ [cytosol] + Ornithine [cytosol] + phosphate [cytosol]

241. putrescine/ornithine antiporter, periplasmatic
   Ornithine [cytosol] + Putrescine [periplasm] <=> Ornithine [periplasm] + Putrescine [cytosol]

242. Ornithine diffusion extracellular to periplasm
   Ornithine [extracellular space] <=> Ornithine [periplasm]

243. putrescine excretion (cytosol to extracellular), periplasmatic
   Putrescine [cytosol] => Putrescine [periplasm]

244. Putrescine-ABC transport, periplasmatic, EC 3.6.3.31
   ATP [cytosol] + H2O [cytosol] + Putrescine [periplasm] => ADP [cytosol] + H+ [cytosol] + phosphate [cytosol] + Putrescine [cytosol]

245. putrescine transport in via proton symport, periplasmatic
   H+ [periplasm] + Putrescine [periplasm] => H+ [cytosol] + Putrescine [cytosol]

246. Putrescine diffusion extracellular to periplasm
   Putrescine [extracellular space] <=> Putrescine [periplasm]

247. L-asparagine diffusion extracellular to periplasm
   L-asparagine [extracellular space] <=> L-asparagine [periplasm]

248. L-asparagine reversible transport via proton symport, periplasmatic
   L-asparagine [periplasm] + H+ [periplasm] <=> L-asparagine [cytosol] + H+ [cytosol]

249. L-aspartate diffusion extracellular to periplasm
   L-aspartate [extracellular space] <=> L-aspartate [periplasm]

250. L-aspartate transport via ABC system, periplasmatic, EC 3.6.3.21
   L-aspartate [periplasm] + ATP [cytosol] + H2O [cytosol] => ADP [cytosol] + L-aspartate [cytosol] + H+ [cytosol] + phosphate [cytosol]

251. Aspartate transport via proton symport (2 H) irreversible, periplasmatic
   L-aspartate [periplasm] + 2 H+ [periplasm] => L-aspartate [cytosol] + 2 H+ [cytosol]

252. L-asparate transport via proton symport (3 H), periplasmatic
   L-aspartate [periplasm] + 3 H+ [periplasm] => L-aspartate [cytosol] + 3 H+ [cytosol]

253. beta-glucuronidase reaction product export atorvastatin-acid, periplasmatic
   atorvastatin-acid [cytosol] => atorvastatin-acid [periplasm]

254. atorvastatin-acid diffusion extracellular to periplasm
   atorvastatin-acid [extracellular space] <=> atorvastatin-acid [periplasm]

255. atorvastatin-acyl-glucuronide / G2 diffusion extracellular to periplasm
   atorvastatin-acyl-glucuronide / G2 [extracellular space] <=> atorvastatin-acyl-glucuronide / G2 [periplasm]

256. Glucuronate transport in via proton symport atorvastatin-acyl-glucuronide / G2, periplasmatic
   atorvastatin-acyl-glucuronide / G2 [periplasm] + H+ [periplasm] => atorvastatin-acyl-glucuronide / G2 [cytosol] + H+ [cytosol]

257. atorvastatin-ether-glucuronide -G1 diffusion extracellular to periplasm
   atorvastatin-ether-glucuronide -G1 [extracellular space] <=> atorvastatin-ether-glucuronide -G1 [periplasm]

258. Glucuronate transport in via proton symport atorvastatin-ether-glucuronide -G1, periplasmatic
   atorvastatin-ether-glucuronide -G1 [periplasm] + H+ [periplasm] => atorvastatin-ether-glucuronide -G1 [cytosol] + H+ [cytosol]

259. atorvastatin-lactone-ether-glucuronide / G3 diffusion extracellular to periplasm
   atorvastatin-lactone-ether-glucuronide / G3 [extracellular space] <=> atorvastatin-lactone-ether-glucuronide / G3 [periplasm]

260. Glucuronate transport in via proton symport atorvastatin-lactone-ether-glucuronide / G3, periplasmatic
   atorvastatin-lactone-ether-glucuronide / G3 [periplasm] + H+ [periplasm] => atorvastatin-lactone-ether-glucuronide / G3 [cytosol] + H+ [cytosol]

261. beta-glucuronidase reaction product export atorvastatin-lactone, periplasmatic
   atorvastatin-lactone [cytosol] => atorvastatin-lactone [periplasm]

262. atorvastatin-lactone diffusion extracellular to periplasm
   atorvastatin-lactone [extracellular space] <=> atorvastatin-lactone [periplasm]

263. Bis-(P-Hydroxy-Phenyl)-Pyridyl-2-Methane Glucuronide diffusion extracellular to periplasm
   Bis-(P-Hydroxy-Phenyl)-Pyridyl-2-Methane Glucuronide [extracellular space] <=> Bis-(P-Hydroxy-Phenyl)-Pyridyl-2-Methane Glucuronide [periplasm]

264. Glucuronate transport in via proton symport Bis-(P-Hydroxy-Phenyl)-Pyridyl-2-Methane Glucuronide, periplasmatic
   Bis-(P-Hydroxy-Phenyl)-Pyridyl-2-Methane Glucuronide [periplasm] + H+ [periplasm] => Bis-(P-Hydroxy-Phenyl)-Pyridyl-2-Methane Glucuronide [cytosol] + H+ [cytosol]

265. beta-glucuronidase reaction product export (Bis-(P-Hydroxyphenyl)-Pyridyl-2-Methane, periplasmatic
   (Bis-(P-Hydroxyphenyl)-Pyridyl-2-Methane [cytosol] => (Bis-(P-Hydroxyphenyl)-Pyridyl-2-Methane [periplasm]

266. (Bis-(P-Hydroxyphenyl)-Pyridyl-2-Methane diffusion extracellular to periplasm
   (Bis-(P-Hydroxyphenyl)-Pyridyl-2-Methane [extracellular space] <=> (Bis-(P-Hydroxyphenyl)-Pyridyl-2-Methane [periplasm]

267. beta-glucuronidase reaction product export BILR 355, periplasmatic
   BILR 355 [cytosol] => BILR 355 [periplasm]

268. BILR 355 diffusion extracellular to periplasm
   BILR 355 [extracellular space] <=> BILR 355 [periplasm]

269. BILR M10 diffusion extracellular to periplasm
   BILR M10 [extracellular space] <=> BILR M10 [periplasm]

270. Glucuronate transport in via proton symport BILR M10, periplasmatic
   BILR M10 [periplasm] + H+ [periplasm] => BILR M10 [cytosol] + H+ [cytosol]

271. BILR M12 diffusion extracellular to periplasm
   BILR M12 [extracellular space] <=> BILR M12 [periplasm]

272. Glucuronate transport in via proton symport BILR M12, periplasmatic
   BILR M12 [periplasm] + H+ [periplasm] => BILR M12 [cytosol] + H+ [cytosol]

273. beta-glucuronidase reaction product export BILR M14, periplasmatic
   BILR M14 [cytosol] => BILR M14 [periplasm]

274. BILR M14 diffusion extracellular to periplasm
   BILR M14 [extracellular space] <=> BILR M14 [periplasm]

275. BILR M15 diffusion extracellular to periplasm
   BILR M15 [extracellular space] <=> BILR M15 [periplasm]

276. Glucuronate transport in via proton symport BILR M15, periplasmatic
   BILR M15 [periplasm] + H+ [periplasm] => BILR M15 [cytosol] + H+ [cytosol]

277. BILR M16 diffusion extracellular to periplasm
   BILR M16 [extracellular space] <=> BILR M16 [periplasm]

278. Glucuronate transport in via proton symport BILR M16, periplasmatic
   BILR M16 [periplasm] + H+ [periplasm] => BILR M16 [cytosol] + H+ [cytosol]

279. beta-glucuronidase reaction product export BILR M7, periplasmatic
   BILR M7 [cytosol] => BILR M7 [periplasm]

280. BILR M7 diffusion extracellular to periplasm
   BILR M7 [extracellular space] <=> BILR M7 [periplasm]

281. Bosentan Glucuronide diffusion extracellular to periplasm
   Bosentan Glucuronide [extracellular space] <=> Bosentan Glucuronide [periplasm]

282. Glucuronate transport in via proton symport Bosentan Glucuronide, periplasmatic
   Bosentan Glucuronide [periplasm] + H+ [periplasm] => Bosentan Glucuronide [cytosol] + H+ [cytosol]

283. beta-glucuronidase reaction product export Bosentan, periplasmatic
   Bosentan [cytosol] => Bosentan [periplasm]

284. Bosentan diffusion extracellular to periplasm
   Bosentan [extracellular space] <=> Bosentan [periplasm]

285. Biotin diffusion extracellular to periplasm
   Biotin [extracellular space] <=> Biotin [periplasm]

286. Biotin uptake via permease (reversible), periplasmatic
   Biotin [periplasm] <=> Biotin [cytosol]

287. butanesulfonate diffusion extracellular to periplasm
   butanesulfonate [extracellular space] <=> butanesulfonate [periplasm]

288. butanesulfonate transport via ABC system, periplasmatic
   ATP [cytosol] + butanesulfonate [periplasm] + H2O [cytosol] => ADP [cytosol] + butanesulfonate [cytosol] + H+ [cytosol] + phosphate [cytosol]

289. butyrate diffusion extracellular to periplasm
   Butyrate [extracellular space] <=> Butyrate [periplasm]

290. Butyrate Transport via Proton Symport, Reversible, periplasmatic
   Butyrate [periplasm] + H+ [periplasm] <=> Butyrate [cytosol] + H+ [cytosol]

291. Benzamide transport via proton symport, periplasm
   Benzamide [periplasm] + H+ [periplasm] <=> Benzamide [cytosol] + H+ [cytosol]

292. Benzoic Acid Glucuronide diffusion extracellular to periplasm
   Benzoic Acid Glucuronide [extracellular space] <=> Benzoic Acid Glucuronide [periplasm]

293. Glucuronate transport in via proton symport Benzoic Acid Glucuronide, periplasmatic
   Benzoic Acid Glucuronide [periplasm] + H+ [periplasm] => Benzoic Acid Glucuronide [cytosol] + H+ [cytosol]

294. beta-glucuronidase reaction product export Benzoate, periplasmatic
   benzoate [cytosol] => benzoate [periplasm]

295. benzoate diffusion extracellular to periplasm
   benzoate [extracellular space] <=> benzoate [periplasm]

296. chenodeoxycholate diffusion extracellular to periplasm
   chenodeoxycholate [extracellular space] <=> chenodeoxycholate [periplasm]

297. Bile acid transport, chenodeoxycholate, periplasmatic
   chenodeoxycholate [periplasm] + H+ [periplasm] <=> chenodeoxycholate [cytosol] + H+ [cytosol]

298. calcium(2+) diffusion extracellular to periplasm, EC 3.6.3.8
   calcium(2+) [extracellular space] <=> calcium(2+) [periplasm]

299. Calcium transport via proton antiport, irreversible, periplasmatic
   calcium(2+) [periplasm] + H+ [cytosol] => calcium(2+) [cytosol] + H+ [periplasm]

300. S-carboxy ibuprofen glucuronide diffusion extracellular to periplasm
   S-carboxy ibuprofen glucuronide [extracellular space] <=> S-carboxy ibuprofen glucuronide [periplasm]

301. Glucuronate transport in via proton symport (in),S-carboxy ibuprofen glucuronide, periplasmatic
   S-carboxy ibuprofen glucuronide [periplasm] + H+ [periplasm] => S-carboxy ibuprofen glucuronide [cytosol] + H+ [cytosol]

302. beta-glucuronidase reaction product export,S-carboxy ibuprofen, periplasmatic
   S-carboxy ibuprofen [cytosol] => S-carboxy ibuprofen [periplasm]

303. S-carboxy ibuprofen diffusion extracellular to periplasm
   S-carboxy ibuprofen [extracellular space] <=> S-carboxy ibuprofen [periplasm]

304. Cob(I)alamin diffusion extracellular to periplasm
   Cob(I)alamin [extracellular space] <=> Cob(I)alamin [periplasm]

305. Cob(1)alamin transport via ABC system, periplasmatic, EC 3.6.3.33
   ATP [cytosol] + Cob(I)alamin [periplasm] + H2O [cytosol] => ADP [cytosol] + Cob(I)alamin [cytosol] + H+ [cytosol] + phosphate [cytosol]

306. Cobalamin secretion, periplasmatic
   Cob(I)alamin [cytosol] => Cob(I)alamin [periplasm]

307. Cob(II)alamin diffusion extracellular to periplasm
   Cob(II)alamin [extracellular space] <=> Cob(II)alamin [periplasm]

308. Cob(II)alamin transport via ABC system, periplasmatic
   ATP [cytosol] + Cob(II)alamin [periplasm] + H2O [cytosol] => ADP [cytosol] + Cob(II)alamin [cytosol] + H+ [cytosol] + phosphate [cytosol]

309. Carbamazepine Glucuronide diffusion extracellular to periplasm
   Carbamazepine Glucuronide [extracellular space] <=> Carbamazepine Glucuronide [periplasm]

310. Glucuronate transport in via proton symport Carbamazepine Glucuronide, periplasmatic
   Carbamazepine Glucuronide [periplasm] + H+ [periplasm] => Carbamazepine Glucuronide [cytosol] + H+ [cytosol]

311. beta-glucuronidase reaction product export Carbamazepine, periplasmatic
   Carbamazepine [cytosol] => Carbamazepine [periplasm]

312. Carbamazepine diffusion extracellular to periplasm
   Carbamazepine [extracellular space] <=> Carbamazepine [periplasm]

313. cadmium transport out via ABC system, periplasmatic
   ATP [cytosol] + Cadmium [cytosol] + H2O [cytosol] => ADP [cytosol] + Cadmium [periplasm] + H+ [cytosol] + phosphate [cytosol]

314. Cadmium diffusion extracellular to periplasm
   Cadmium [extracellular space] <=> Cadmium [periplasm]

315. CD6168 Glucuronide diffusion extracellular to periplasm
   CD6168 Glucuronide [extracellular space] <=> CD6168 Glucuronide [periplasm]

316. Glucuronate transport in via proton symport CD6168 Glucuronide, periplasmatic
   CD6168 Glucuronide [periplasm] + H+ [periplasm] => CD6168 Glucuronide [cytosol] + H+ [cytosol]

317. beta-glucuronidase reaction product export CD6168, periplasmatic
   CD6168 [cytosol] => CD6168 [periplasm]

318. CD6168 diffusion extracellular to periplasm
   CD6168 [extracellular space] <=> CD6168 [periplasm]

319. cellobiose diffusion extracellular to periplasm
   cellobiose [extracellular space] <=> cellobiose [periplasm]

320. cellobiose transport via PEPPyr PTS, periplasmatic
   cellobiose [periplasm] + Phosphoenolpyruvate [cytosol] => 6-Phospho-beta-D-glucosyl-(1,4)-D-glucose [cytosol] + Pyruvate [cytosol]

321. L-cysteinylglycine diffusion extracellular to periplasm
   L-cysteinylglycine [extracellular space] <=> L-cysteinylglycine [periplasm]

322. L-cysteinylglycine transport via ABC system, periplasmatic
   ATP [cytosol] + L-cysteinylglycine [periplasm] + H2O [cytosol] => ADP [cytosol] + L-cysteinylglycine [cytosol] + H+ [cytosol] + phosphate [cytosol]

323. Chloramphenicol 3-Glucuronide diffusion extracellular to periplasm
   Chloramphenicol 3-Glucuronide [extracellular space] <=> Chloramphenicol 3-Glucuronide [periplasm]

324. Glucuronate transport in via proton symport Chloramphenicol 3-Glucuronide, periplasmatic
   Chloramphenicol 3-Glucuronide [periplasm] + H+ [periplasm] => Chloramphenicol 3-Glucuronide [cytosol] + H+ [cytosol]

325. beta-glucuronidase reaction product export Chloramphenicol, periplasmatic
   Chloramphenicol [cytosol] => Chloramphenicol [periplasm]

326. Chloramphenicol diffusion extracellular to periplasm
   Chloramphenicol [extracellular space] <=> Chloramphenicol [periplasm]

327. Cholate diffusion extracellular to periplasm
   Cholate [extracellular space] <=> Cholate [periplasm]

328. Bile acid transport, cholate, periplasmatic
   Cholate [periplasm] + H+ [periplasm] <=> Cholate [cytosol] + H+ [cytosol]

329. Choline diffusion extracellular to periplasm
   Choline [extracellular space] <=> Choline [periplasm]

330. choline transport via proton symport, reversible, periplasmatic
   Choline [periplasm] + H+ [periplasm] <=> Choline [cytosol] + H+ [cytosol]

331. Citrate diffusion extracellular to periplasm
   Citrate [extracellular space] <=> Citrate [periplasm]

332. Citrate transport via succinate antiport, periplasmatic
   Citrate [periplasm] + Succinate [cytosol] <=> Citrate [cytosol] + Succinate [periplasm]

333. succinate transport via proton symport (2 H), periplasmatic
   2 H+ [periplasm] + Succinate [periplasm] => 2 H+ [cytosol] + Succinate [cytosol]

334. Succinate transport via diffusion, periplasmatic
   Succinate [cytosol] <=> Succinate [periplasm]

335. Succintate transport via proton symport (3 H), periplasmatic
   3 H+ [periplasm] + Succinate [periplasm] => 3 H+ [cytosol] + Succinate [cytosol]

336. Succinate diffusion extracellular to periplasm
   Succinate [extracellular space] <=> Succinate [periplasm]

337. iron (III) dicitrate transport via ABC system, periplasmatic
   ATP [cytosol] + 2 Citrate [periplasm] + Fe3+ [periplasm] + H2O [cytosol] => ADP [cytosol] + 2 Citrate [cytosol] + Fe3+ [cytosol] + H+ [cytosol] + phosphate [cytosol]

338. Carboxycelecoxib Glucuronide diffusion extracellular to periplasm
   Carboxycelecoxib Glucuronide [extracellular space] <=> Carboxycelecoxib Glucuronide [periplasm]

339. Glucuronate transport in via proton symport Carboxycelecoxib Glucuronide, periplasmatic
   Carboxycelecoxib Glucuronide [periplasm] + H+ [periplasm] => Carboxycelecoxib Glucuronide [cytosol] + H+ [cytosol]

340. beta-glucuronidase reaction product export Carboxycelecoxib, periplasmatic
   Carboxycelecoxib [cytosol] => Carboxycelecoxib [periplasm]

341. Carboxycelecoxib diffusion extracellular to periplasm
   Carboxycelecoxib [extracellular space] <=> Carboxycelecoxib [periplasm]

342. Celecoxib Glucuronide diffusion extracellular to periplasm
   Celecoxib Glucuronide [extracellular space] <=> Celecoxib Glucuronide [periplasm]

343. Glucuronate transport in via proton symport Celecoxib Glucuronide, periplasmatic
   Celecoxib Glucuronide [periplasm] + H+ [periplasm] => Celecoxib Glucuronide [cytosol] + H+ [cytosol]

344. beta-glucuronidase reaction product export Celecoxib, periplasmatic
   Celecoxib [cytosol] => Celecoxib [periplasm]

345. Celecoxib diffusion extracellular to periplasm
   Celecoxib [extracellular space] <=> Celecoxib [periplasm]

346. beta-glucuronidase reaction product export Clopidogrel Carboxylic Acid, periplasmatic
   Clopidogrel Carboxylic Acid [cytosol] => Clopidogrel Carboxylic Acid [periplasm]

347. Clopidogrel Carboxylic Acid diffusion extracellular to periplasm
   Clopidogrel Carboxylic Acid [extracellular space] <=> Clopidogrel Carboxylic Acid [periplasm]

348. Clopidogrel Acyl-Beta-D-Glucuronide diffusion extracellular to periplasm
   Clopidogrel Acyl-Beta-D-Glucuronide [extracellular space] <=> Clopidogrel Acyl-Beta-D-Glucuronide [periplasm]

349. Glucuronate transport in via proton symport Clopidogrel Acyl-Beta-D-Glucuronide, periplasmatic
   Clopidogrel Acyl-Beta-D-Glucuronide [periplasm] + H+ [periplasm] => Clopidogrel Acyl-Beta-D-Glucuronide [cytosol] + H+ [cytosol]

350. Chloride diffusion extracellular to periplasm
   Chloride [extracellular space] <=> Chloride [periplasm]

351. Major Facilitator(MFS) TCDB:2.A.1.14.6, periplasmatic
   Chloride [periplasm] <=> Chloride [cytosol]

352. carbon dioxide diffusion extracellular to periplasm
   CO2 [extracellular space] <=> CO2 [periplasm]

353. CO2 Transporter via Diffusion, periplasmatic
   CO2 [periplasm] <=> CO2 [cytosol]

354. Co2+ diffusion extracellular to periplasm
   Co2+ [extracellular space] <=> Co2+ [periplasm]

355. cobalt transport in/out via permease (no H+), periplasmatic
   Co2+ [cytosol] <=> Co2+ [periplasm]

356. L-Carnitine diffusion extracellular to periplasm
   L-Carnitine [extracellular space] <=> L-Carnitine [periplasm]

357. Carnitine/butyrobetaine antiporter, periplasmatic
   L-Carnitine [periplasm] + gamma-butyrobetaine [cytosol] <=> L-Carnitine [cytosol] + gamma-butyrobetaine [periplasm]

358. gamma-butyrobetaine diffusion extracellular to periplasm
   gamma-butyrobetaine [extracellular space] <=> gamma-butyrobetaine [periplasm]

359. beta-glucuronidase reaction product export cerivastatin-M1, periplasmatic
   cerivastatin-M1 [cytosol] => cerivastatin-M1 [periplasm]

360. cerivastatin-M1 diffusion extracellular to periplasm
   cerivastatin-M1 [extracellular space] <=> cerivastatin-M1 [periplasm]

361. beta-glucuronidase reaction product export cerivastatin-M23, periplasmatic
   cerivastatin-M23 [cytosol] => cerivastatin-M23 [periplasm]

362. cerivastatin-M23 diffusion extracellular to periplasm
   cerivastatin-M23 [extracellular space] <=> cerivastatin-M23 [periplasm]

363. cytosine diffusion extracellular to periplasm
   cytosine [extracellular space] <=> cytosine [periplasm]

364. cytosine transport in via proton symport, periplasmatic
   cytosine [periplasm] + H+ [periplasm] => cytosine [cytosol] + H+ [cytosol]

365. crotonobetaine diffusion extracellular to periplasm
   crotonobetaine [extracellular space] <=> crotonobetaine [periplasm]

366. Crotonobetaine transport, periplasmatic
   crotonobetaine [cytosol] => crotonobetaine [periplasm]

367. Cu2+ diffusion extracellular to periplasm
   Cu2+ [extracellular space] <=> Cu2+ [periplasm]

368. Copper transport via ABC system, periplasmatic
   ATP [cytosol] + Cu2+ [periplasm] + H2O [cytosol] => ADP [cytosol] + Cu2+ [cytosol] + H+ [cytosol] + phosphate [cytosol]

369. Copper export via ATPase, periplasmatic
   ATP [cytosol] + Cu2+ [cytosol] + H2O [cytosol] => ADP [cytosol] + Cu2+ [periplasm] + H+ [cytosol] + phosphate [cytosol]

370. cerivastatin-M1-glucuronide diffusion extracellular to periplasm
   cerivastatin-M1-glucuronide [extracellular space] <=> cerivastatin-M1-glucuronide [periplasm]

371. Glucuronate transport in via proton symport cerivastatin-M1-glucuronide, periplasmatic
   cerivastatin-M1-glucuronide [periplasm] + H+ [periplasm] => cerivastatin-M1-glucuronide [cytosol] + H+ [cytosol]

372. cerivastatin-M23-glucuronide diffusion extracellular to periplasm
   cerivastatin-M23-glucuronide [extracellular space] <=> cerivastatin-M23-glucuronide [periplasm]

373. Glucuronate transport in via proton symport cerivastatin-M23-glucuronide, periplasmatic
   cerivastatin-M23-glucuronide [periplasm] + H+ [periplasm] => cerivastatin-M23-glucuronide [cytosol] + H+ [cytosol]

374. Cytidine diffusion extracellular to periplasm
   Cytidine [extracellular space] <=> Cytidine [periplasm]

375. Cytidine Transport in via Proton Symport, Reversible, periplasmatic
   Cytidine [periplasm] + H+ [periplasm] <=> Cytidine [cytosol] + H+ [cytosol]

376. Deaminated Amiodarone Glucuronide (M14) diffusion extracellular to periplasm
   Deaminated Amiodarone Glucuronide (M14) [extracellular space] <=> Deaminated Amiodarone Glucuronide (M14) [periplasm]

377. Glucuronate transport in via proton symport Deaminated Amiodarone Glucuronide (M14), periplasmatic
   Deaminated Amiodarone Glucuronide (M14) [periplasm] + H+ [periplasm] => Deaminated Amiodarone Glucuronide (M14) [cytosol] + H+ [cytosol]

378. beta-glucuronidase reaction product export Deaminated Amiodarone (M5), periplasmatic
   Deaminated Amiodarone (M5) [cytosol] => Deaminated Amiodarone (M5) [periplasm]

379. Deaminated Amiodarone (M5) diffusion extracellular to periplasm
   Deaminated Amiodarone (M5) [extracellular space] <=> Deaminated Amiodarone (M5) [periplasm]

380. 2-deoxyadenosine diffusion extracellular to periplasm
   2-deoxyadenosine [extracellular space] <=> 2-deoxyadenosine [periplasm]

381. deoxyadenosine transport in via proton symport reversible, periplasmatic
   2-deoxyadenosine [periplasm] + H+ [periplasm] <=> 2-deoxyadenosine [cytosol] + H+ [cytosol]

382. Diclofenac Acyl Glucuronide diffusion extracellular to periplasm
   Diclofenac Acyl Glucuronide [extracellular space] <=> Diclofenac Acyl Glucuronide [periplasm]

383. Glucuronate transport in via proton symport Diclofenac Acyl Glucuronide, periplasmatic
   Diclofenac Acyl Glucuronide [periplasm] + H+ [periplasm] => Diclofenac Acyl Glucuronide [cytosol] + H+ [cytosol]

384. beta-glucuronidase reaction product export Diclofenac, periplasmatic
   Diclofenac [cytosol] => Diclofenac [periplasm]

385. Diclofenac diffusion extracellular to periplasm
   Diclofenac [extracellular space] <=> Diclofenac [periplasm]

386. deoxycholic acid diffusion extracellular to periplasm
   deoxycholic acid [extracellular space] <=> deoxycholic acid [periplasm]

387. Deoxycytidine diffusion extracellular to periplasm
   Deoxycytidine [extracellular space] <=> Deoxycytidine [periplasm]

388. deoxycytidine transport in via proton symport reversible, periplasmatic
   Deoxycytidine [periplasm] + H+ [periplasm] <=> Deoxycytidine [cytosol] + H+ [cytosol]

389. Di-N-Desethylamiodarone Glucuronide Conjugate (DDEA_Glc)  diffusion extracellular to periplasm
   Di-N-Desethylamiodarone Glucuronide Conjugate (DDEA_Glc) [extracellular space] <=> Di-N-Desethylamiodarone Glucuronide Conjugate (DDEA_Glc) [periplasm]

390. Glucuronate transport in via proton symport Di-N-Desethylamiodarone Glucuronide Conjugate (DDEA_Glc), periplasmatic
   Di-N-Desethylamiodarone Glucuronide Conjugate (DDEA_Glc) [periplasm] + H+ [periplasm] => Di-N-Desethylamiodarone Glucuronide Conjugate (DDEA_Glc) [cytosol] + H+ [cytosol]

391. beta-glucuronidase reaction product export Di-N-Desethylamiodarone (DDEA), periplasmatic
   Di-N-Desethylamiodarone (DDEA) [cytosol] => Di-N-Desethylamiodarone (DDEA) [periplasm]

392. Di-N-Desethylamiodarone (DDEA)  diffusion extracellular to periplasm
   Di-N-Desethylamiodarone (DDEA) [extracellular space] <=> Di-N-Desethylamiodarone (DDEA) [periplasm]

393. Desmethylastemozole Glucuronide diffusion extracellular to periplasm
   Desmethylastemozole Glucuronide [extracellular space] <=> Desmethylastemozole Glucuronide [periplasm]

394. Glucuronate transport in via proton symport Desmethylastemozole Glucuronide, periplasmatic
   Desmethylastemozole Glucuronide [periplasm] + H+ [periplasm] => Desmethylastemozole Glucuronide [cytosol] + H+ [cytosol]

395. beta-glucuronidase reaction product export Desmethylastemizole, periplasmatic
   Desmethylastemizole [cytosol] => Desmethylastemizole [periplasm]

396. Desmethylastemizole diffusion extracellular to periplasm
   Desmethylastemizole [extracellular space] <=> Desmethylastemizole [periplasm]

397. Gemcitabine diffusion extracellular to periplasm
   Gemcitabine [extracellular space] <=> Gemcitabine [periplasm]

398. Cytidine Deaminase (Gemcitabine), periplasmatic
   Gemcitabine + H2O + H+ => 2,2-Difluorodeoxyuridine + Ammonium  (periplasm)

399. 2,2-Difluorodeoxyuridine diffusion extracellular to periplasm
   2,2-Difluorodeoxyuridine [extracellular space] <=> 2,2-Difluorodeoxyuridine [periplasm]

400. glycochenodeoxycholate diffusion extracellular to periplasm
   glycochenodeoxycholate [extracellular space] <=> glycochenodeoxycholate [periplasm]

401. Deoxyguanosine diffusion extracellular to periplasm
   Deoxyguanosine [extracellular space] <=> Deoxyguanosine [periplasm]

402. deoxyguanosine transport in via proton symport, periplasmatic
   Deoxyguanosine [periplasm] + H+ [periplasm] => Deoxyguanosine [cytosol] + H+ [cytosol]

403. 5,6-Dihydro-5-fluorouracil diffusion extracellular to periplasm
   5,6-Dihydro-5-fluorouracil [extracellular space] <=> 5,6-Dihydro-5-fluorouracil [periplasm]

404. 5,6-Dihydro 5-Fluoro Uracil Transport via Faciliated Diffusion, periplasmatic
   5,6-Dihydro-5-fluorouracil [periplasm] <=> 5,6-Dihydro-5-fluorouracil [cytosol]

405. Digoxin 16-Glucuronide diffusion extracellular to periplasm
   Digoxin 16-Glucuronide [extracellular space] <=> Digoxin 16-Glucuronide [periplasm]

406. Glucuronate transport in via proton symport Digoxin 16-Glucuronide, periplasmatic
   Digoxin 16-Glucuronide [periplasm] + H+ [periplasm] => Digoxin 16-Glucuronide [cytosol] + H+ [cytosol]

407. beta-glucuronidase reaction product export Digoxin, periplasmatic
   Digoxin [cytosol] => Digoxin [periplasm]

408. Digoxin diffusion extracellular to periplasm
   Digoxin [extracellular space] <=> Digoxin [periplasm]

409. Deoxyinosine diffusion extracellular to periplasm
   Deoxyinosine [extracellular space] <=> Deoxyinosine [periplasm]

410. deoxyinosine transport in via proton symport, periplasmatic
   Deoxyinosine [periplasm] + H+ [periplasm] => Deoxyinosine [cytosol] + H+ [cytosol]

411. Deleobuvir Glucuronide diffusion extracellular to periplasm
   Deleobuvir Glucuronide [extracellular space] <=> Deleobuvir Glucuronide [periplasm]

412. Glucuronate transport in via proton symport Deleobuvir Glucuronide, periplasmatic
   Deleobuvir Glucuronide [periplasm] + H+ [periplasm] => Deleobuvir Glucuronide [cytosol] + H+ [cytosol]

413. beta-glucuronidase reaction product export Deleobuvir, periplasmatic
   Deleobuvir [cytosol] => Deleobuvir [periplasm]

414. Deleobuvir diffusion extracellular to periplasm
   Deleobuvir [extracellular space] <=> Deleobuvir [periplasm]

415. Dimethylamine diffusion extracellular to periplasm
   Dimethylamine [extracellular space] <=> Dimethylamine [periplasm]

416. Dimethylamine transport via proton symport, reversible, periplasmatic
   Dimethylamine [periplasm] + H+ [periplasm] <=> Dimethylamine [cytosol] + H+ [cytosol]

417. Dimethyl sulfoxide diffusion extracellular to periplasm
   Dimethyl sulfoxide [extracellular space] <=> Dimethyl sulfoxide [periplasm]

418. Dimethyl sulfide diffusion extracellular to periplasm
   Dimethyl sulfide [extracellular space] <=> Dimethyl sulfide [periplasm]

419. beta-glucuronidase reaction product export 5-O-Desmethyl Donepezil, periplasmatic
   5-O-Desmethyl Donepezil [cytosol] => 5-O-Desmethyl Donepezil [periplasm]

420. 5-O-Desmethyl Donepezil diffusion extracellular to periplasm
   5-O-Desmethyl Donepezil [extracellular space] <=> 5-O-Desmethyl Donepezil [periplasm]

421. beta-glucuronidase reaction product export 6-O-Desmethyldonepezil, periplasmatic
   6-O-Desmethyldonepezil [cytosol] => 6-O-Desmethyldonepezil [periplasm]

422. 6-O-Desmethyldonepezil diffusion extracellular to periplasm
   6-O-Desmethyldonepezil [extracellular space] <=> 6-O-Desmethyldonepezil [periplasm]

423. Donepezil Metabolite M11 diffusion extracellular to periplasm
   Donepezil Metabolite M11 [extracellular space] <=> Donepezil Metabolite M11 [periplasm]

424. Glucuronate transport in via proton symport Donepezil Metabolite M11, periplasmatic
   Donepezil Metabolite M11 [periplasm] + H+ [periplasm] => Donepezil Metabolite M11 [cytosol] + H+ [cytosol]

425. Donepezil Metabolite M12 diffusion extracellular to periplasm
   Donepezil Metabolite M12 [extracellular space] <=> Donepezil Metabolite M12 [periplasm]

426. Glucuronate transport in via proton symport Donepezil Metabolite M12, periplasmatic
   Donepezil Metabolite M12 [periplasm] + H+ [periplasm] => Donepezil Metabolite M12 [cytosol] + H+ [cytosol]

427. Donepezil Metabolite M13 diffusion extracellular to periplasm
   Donepezil Metabolite M13 [extracellular space] <=> Donepezil Metabolite M13 [periplasm]

428. Glucuronate transport in via proton symport Donepezil Metabolite M13, periplasmatic
   Donepezil Metabolite M13 [periplasm] + H+ [periplasm] => Donepezil Metabolite M13 [cytosol] + H+ [cytosol]

429. Donepezil Metabolite M14 diffusion extracellular to periplasm
   Donepezil Metabolite M14 [extracellular space] <=> Donepezil Metabolite M14 [periplasm]

430. Glucuronate transport in via proton symport Donepezil Metabolite M14, periplasmatic
   Donepezil Metabolite M14 [periplasm] + H+ [periplasm] => Donepezil Metabolite M14 [cytosol] + H+ [cytosol]

431. beta-glucuronidase reaction product export Donepezil Metabolite M9, periplasmatic
   Donepezil Metabolite M9 [cytosol] => Donepezil Metabolite M9 [periplasm]

432. Donepezil Metabolite M9 diffusion extracellular to periplasm
   Donepezil Metabolite M9 [extracellular space] <=> Donepezil Metabolite M9 [periplasm]

433. Etravarine Dihydroxylated Glucuronide diffusion extracellular to periplasm
   Etravarine Dihydroxylated Glucuronide [extracellular space] <=> Etravarine Dihydroxylated Glucuronide [periplasm]

434. Glucuronate transport in via proton symport Etravarine Dihydroxylated Glucuronide, periplasmatic
   Etravarine Dihydroxylated Glucuronide [periplasm] + H+ [periplasm] => Etravarine Dihydroxylated Glucuronide [cytosol] + H+ [cytosol]

435. beta-glucuronidase reaction product export Etravarine Dihydroxylated (M4  M5  M6), periplasmatic
   Etravarine Dihydroxylated (M4, M5, M6) [cytosol] => Etravarine Dihydroxylated (M4, M5, M6) [periplasm]

436. Etravarine Dihydroxylated (M4, M5, M6) diffusion extracellular to periplasm
   Etravarine Dihydroxylated (M4, M5, M6) [extracellular space] <=> Etravarine Dihydroxylated (M4, M5, M6) [periplasm]

437. Dihydroxyvoriconazole Glucuronide diffusion extracellular to periplasm
   Dihydroxyvoriconazole Glucuronide [extracellular space] <=> Dihydroxyvoriconazole Glucuronide [periplasm]

438. Glucuronate transport in via proton symport Dihydroxyvoriconazole Glucuronide, periplasmatic
   Dihydroxyvoriconazole Glucuronide [periplasm] + H+ [periplasm] => Dihydroxyvoriconazole Glucuronide [cytosol] + H+ [cytosol]

439. beta-glucuronidase reaction product export Dihydroxyvoriconazole, periplasmatic
   Dihydroxyvoriconazole [cytosol] => Dihydroxyvoriconazole [periplasm]

440. Dihydroxyvoriconazole diffusion extracellular to periplasm
   Dihydroxyvoriconazole [extracellular space] <=> Dihydroxyvoriconazole [periplasm]

441. 2-deoxy-D-ribose diffusion extracellular to periplasm
   2-deoxy-D-ribose [extracellular space] <=> 2-deoxy-D-ribose [periplasm]

442. Deoxyribose transport via ABC system, periplasmatic
   ATP [cytosol] + 2-deoxy-D-ribose [periplasm] + H2O [cytosol] => ADP [cytosol] + 2-deoxy-D-ribose [cytosol] + H+ [cytosol] + phosphate [cytosol]

443. Deoxyuridine diffusion extracellular to periplasm
   Deoxyuridine [extracellular space] <=> Deoxyuridine [periplasm]

444. deoxyuridine transport in via proton symport, periplasmatic
   Deoxyuridine [periplasm] + H+ [periplasm] => Deoxyuridine [cytosol] + H+ [cytosol]